Cardiolipin Biosynthesis CL(18:0/22:5(7Z,10Z,13Z,16Z,19Z)/22:5(4Z,7Z,10Z,13Z,16Z)/20:4(5Z,8Z,11Z,14Z)) (SMP0078560, PW079576)

Organism: Bos taurus
Category: Metabolic
Propagated by homology from PW029239

Description:
Cardiolipin (CL) is an important component of the inner mitochondrial membrane where it constitutes about 20% of the total lipid composition. It is essential for the optimal function of numerous enzymes that are involved in mitochondrial energy metabolism. (Wikipedia) Cardiolipin biosynthesis occurs mainly in the mitochondria, but there also exists an alternative synthesis route for CDP-diacylglycerol that takes place in the endoplasmic reticulum. This second route may supplement this pathway. All membrane-localized enzymes are coloured dark green in the image. First, dihydroxyacetone phosphate (or glycerone phosphate) from glycolysis is used by the cytosolic enzyme glycerol-3-phosphate dehydrogenase [NAD(+)] to synthesize sn-glycerol 3-phosphate. Second, the mitochondrial outer membrane enzyme glycerol-3-phosphate acyltransferase esterifies an acyl-group to the sn-1 position of sn-glycerol 3-phosphate to form 1-acyl-sn-glycerol 3-phosphate (lysophosphatidic acid or LPA). Third, the enzyme 1-acyl-sn-glycerol-3-phosphate acyltransferase converts LPA into phosphatidic acid (PA or 1,2-diacyl-sn-glycerol 3-phosphate) by esterifying an acyl-group to the sn-2 position of the glycerol backbone. PA is then transferred to the inner mitochondrial membrane to continue cardiolipin synthesis. Fourth, magnesium-dependent phosphatidate cytidylyltransferase catalyzes the conversion of PA into CDP-diacylglycerol. Fifth, CDP-diacylglycerol--glycerol-3-phosphate 3-phosphatidyltransferase synthesizes phosphatidylglycerophosphate (PGP). Sixth, phosphatidylglycerophosphatase and protein-tyrosine phosphatase dephosphorylates PGP to form phosphatidylglycerol (PG). Last, cardiolipin synthase catalyzes the synthesis of cardiolipin by transferring a phosphatidyl group from a second CDP-diacylglycerol to PG. It requires a divalent metal cation cofactor.

Reactions and transport:
1. NADH + Dihydroxyacetone phosphate + Hydrogen Ion => NAD + Glycerol 3-phosphate; catalyst: Glycerol-3-phosphate dehydrogenase [NAD(+)], cytoplasmic (GPD1)
2. Stearoyl-CoA + Glycerol 3-phosphate => Coenzyme A + LPA(18:0/0:0); catalyst: Dihydroxyacetone phosphate acyltransferase (GNPAT)
3. Clupanodonoyl-CoA + LPA(18:0/0:0) => Coenzyme A + PA(18:0/22:5(7Z,10Z,13Z,16Z,19Z)); catalyst: 1-acyl-sn-glycerol-3-phosphate acyltransferase delta (AGPAT4)
4. Transport: PA(18:0/22:5(7Z,10Z,13Z,16Z,19Z)) [Mitochondrial Outer Membrane] => PA(18:0/22:5(7Z,10Z,13Z,16Z,19Z)) [Mitochondrial Inner Membrane]
5. PA(18:0/22:5(7Z,10Z,13Z,16Z,19Z)) + Cytidine triphosphate => CDP-DG(18:0/22:5(7Z,10Z,13Z,16Z,19Z)) + Pyrophosphate; catalyst: Phosphatidate cytidylyltransferase 2 (CDS2); EC 2.7.7.41
6. CDP-DG(18:0/22:5(7Z,10Z,13Z,16Z,19Z)) + Glycerol 3-phosphate => Cytidine monophosphate + PGP(18:0/22:5(7Z,10Z,13Z,16Z,19Z)); catalyst: CDP-diacylglycerol--glycerol-3-phosphate 3-phosphatidyltransferase, mitochondrial (PGS1); EC 2.7.8.5
7. Water + PGP(18:0/22:5(7Z,10Z,13Z,16Z,19Z)) => PG(18:0/22:5(7Z,10Z,13Z,16Z,19Z)) + Phosphate; catalyst: Protein tyrosine phosphatase, mitochondrial 1 (PTPMT1)
8. PG(18:0/22:5(7Z,10Z,13Z,16Z,19Z)) + CDP-DG(22:5(4Z,7Z,10Z,13Z,16Z)/20:4(5Z,8Z,11Z,14Z)) => Cytidine monophosphate + CL(18:0/22:5(7Z,10Z,13Z,16Z,19Z)/22:5(4Z,7Z,10Z,13Z,16Z)/20:4(5Z,8Z,11Z,14Z)); catalyst: CRLS1 protein (CRLS1)

Linked pathways:
Glycolysis via Dihydroxyacetone phosphate

Proteins:
Glycerol-3-phosphate dehydrogenase [NAD(+)], cytoplasmic (GPD1, Q5EA88); Phosphatidate cytidylyltransferase 2 (CDS2, A0JNC1); Dihydroxyacetone phosphate acyltransferase (GNPAT, A4IF87); CDP-diacylglycerol--glycerol-3-phosphate 3-phosphatidyltransferase, mitochondrial (PGS1, Q2KJ28); CRLS1 protein (CRLS1, A5PJS7); Protein tyrosine phosphatase, mitochondrial 1 (PTPMT1, Q2NKZ7); 1-acyl-sn-glycerol-3-phosphate acyltransferase delta (AGPAT4, Q5E9R2)

Metabolites:
CDP-DG(18:0/22:5(7Z,10Z,13Z,16Z,19Z)); CDP-DG(22:5(4Z,7Z,10Z,13Z,16Z)/20:4(5Z,8Z,11Z,14Z)); CL(18:0/22:5(7Z,10Z,13Z,16Z,19Z)/22:5(4Z,7Z,10Z,13Z,16Z)/20:4(5Z,8Z,11Z,14Z)); Clupanodonoyl-CoA; Coenzyme A; Cytidine monophosphate; Cytidine triphosphate; Dihydroxyacetone phosphate; Glycerol 3-phosphate; Hydrogen Ion; LPA(18:0/0:0); NAD; NADH; PA(18:0/22:5(7Z,10Z,13Z,16Z,19Z)); PG(18:0/22:5(7Z,10Z,13Z,16Z,19Z)); PGP(18:0/22:5(7Z,10Z,13Z,16Z,19Z)); Phosphate; Pyrophosphate; Stearoyl-CoA; Water

References:
PMID 22409430